AGORA2 Escherichia coli P0301904 3: Pyrimidine catabolism
Organism: Escherichia coli P0301904 3
12 reactions and 7 genes.

reaction | equation | compartment | EC | gene rule | PMID
Cytosine Deaminase | cytosine + H2O + H+ => Ammonium + uracil | cytosol | 3.5.4.1 | ECP03019043_RS21025 | -
Pyrimidine-Nucleoside Phosphorylase (Uracil) | phosphate + Uridine <=> alpha-D-Ribose 1-phosphate + uracil | cytosol | 2.4.2.2, 2.4.2.3 | ECP03019043_RS03110 | -
DUTP Diphosphatase | dUTP + H2O => dUMP + H+ + Diphosphate | cytosol | 3.6.1.-, 3.6.1.23, 3.6.1.9 | ECP03019043_RS04145 | -
5-Nucleotidase (dUMP) | dUMP + H2O => Deoxyuridine + phosphate | cytosol | 3.1.3.5, 3.1.3.89 | ECP03019043_RS20340 or ECP03019043_RS08930 | -
5-Methylcytosine aminohydrolase | 5-Methylcytosine + H2O + H+ => Ammonium + Thymine | cytosol | 3.5.4.1 | ECP03019043_RS21025 | -
Thymidine Phosphorylase | phosphate + Thymidine <=> 2-Deoxy-D-ribose 1-phosphate + Thymine | cytosol | 2.4.2.2, 2.4.2.4 | ECP03019043_RS00175 | -
5-Nucleotidase (UMP) | H2O + UMP => phosphate + Uridine | cytosol | 3.1.3.5 | ECP03019043_RS20340 | -
5-Nucleotidase (dCMP) | dCMP + H2O => Deoxycytidine + phosphate | cytosol | 3.1.3.5, 3.1.3.89 | ECP03019043_RS20340 | -
Deoxycytidine Deaminase | Deoxycytidine + H2O + H+ => Deoxyuridine + Ammonium | cytosol | 3.5.4.5 | ECP03019043_RS12025 | -
5-Nucleotidase (CMP) | CMP + H2O => Cytidine + phosphate | cytosol | 3.1.3.5, 3.1.3.91 | ECP03019043_RS20340 | -
Cytidine Deaminase | Cytidine + H2O + H+ => Ammonium + Uridine | cytosol | 3.5.4.5 | ECP03019043_RS12025 | -
5-Nucleotidase (dTMP) | dTMP + H2O => phosphate + Thymidine | cytosol | 3.1.3.35, 3.1.3.5, 3.1.3.89 | ECP03019043_RS20340 | -

Genes: ECP03019043_RS21025, ECP03019043_RS12025, ECP03019043_RS04145, ECP03019043_RS20340, ECP03019043_RS08930, ECP03019043_RS03110, ECP03019043_RS00175